Methionine and cysteine metabolism in Escherichia coli FRIK523
Subsystem of AGORA2 Escherichia coli FRIK523, a genome-scale metabolic model of Escherichia coli FRIK523, version 2.01. It holds 30 reactions and 41 genes.

reaction | equation | compartment | EC | gene rule | PMID
HSST: homoserine O-succinyltransferase | L-homoserine + Succinyl-CoA → CoA + O-Succinyl-L-homoserine | cytosol | 2.3.1.46 | 1005482.3.5104.peg | -
SHSL1r: O-succinylhomoserine lyase reversible | L-cysteine + O-Succinyl-L-homoserine ⇌ L-cystathionine + H+ + Succinate | cytosol | 4.2.99.9 | WP_001301705.1 or BC86_RS26300 | -
CYSTL: cystathionine b-lyase | L-cystathionine + H2O → L-homocysteine + Ammonium + Pyruvate | cytosol | 4.4.1.8 | WP_001302355.1 or BC86_RS21525 | -
AHC: Adenosylhomocysteinase | S-Adenosyl-L-homocysteine + H2O ⇌ Adenosine + L-homocysteine | cytosol | 3.3.1.1 | WP_000891621.1 | -
CYSTS: Cystathionine Beta-Synthase | L-homocysteine + L-serine → L-cystathionine + H2O | cytosol | 4.2.1.22 | 1005482.3.3373_5.peg or 1005482.3.3380_7.peg | -
METS: Methionine Synthase | 5-Methyltetrahydrofolate + L-homocysteine → H+ + L-methionine + 5,6,7,8-Tetrahydrofolate | cytosol | 2.1.1.13 | 1005482.3.5110.peg | -
METAT: Methionine Adenosyltransferase | ATP + H2O + L-methionine → S-Adenosyl-L-methionine + phosphate + Diphosphate | cytosol | 2.5.1.6 | BC86_RS33390 or BC86_RS21155 | -
5MTHCYST: Methyltransferase | 5 Methyltetrahydropteroyltri L glutamate + S-Adenosyl-L-homocysteine + H+ ⇌ S-Adenosyl-L-methionine + Tetrahydropteroyltri L glutamate | cytosol | 2.1.1.- | WP_000153902.1 or BC86_RS26160 | -
AMETCMT: S-adenosyl-L-methionine:(S)-coclaurine-N-methyltransferase | S-Adenosyl-L-methionine + (S)-Coclaurine ⇌ S-Adenosyl-L-homocysteine + H+ + (S)-N-Methylcoclaurine | cytosol | - | WP_001286577.1 or BC86_RS12305 | -
AHCYSNS_r: S-adenosylhomocysteine nucleosidase reversible | S-Adenosyl-L-homocysteine + H2O ⇌ Adenine + S-Ribosyl-L-homocysteine | cytosol | 3.2.2.9 | BC86_RS02165 and BC86_RS02165 | -
RHCCE: S-ribosylhomocysteine cleavage enzyme | S-Ribosyl-L-homocysteine → 4,5-dihydroxy-2,3-pentanedione + L-homocysteine | cytosol | 4.4.1.21 | BC86_RS19715 or WP_001130215.1 | -
MTHPTGHM: 5 methyltetrahydropteroyltriglutamate homocysteine S methyltransferase | 5 Methyltetrahydropteroyltri L glutamate + L-homocysteine → L-methionine + Tetrahydropteroyltri L glutamate | cytosol | 2.1.1.14 | 1005482.3.4915_18.peg | -
METGL: methionine g lyase | H2O + L-methionine → 2-Oxobutanoate + Methanethiol + Ammonium | cytosol | 4.4.1.11 | BC86_RS14815 | -
SHSL4r: O-succinylhomoserine lyase (elimination), reversible | H2O + O-Succinyl-L-homoserine ⇌ 2-Oxobutanoate + H+ + Ammonium + Succinate | cytosol | 4.2.99.9 | WP_001301705.1 or BC86_RS26300 | -
METML: L-methionine methanethiol-lyase | L-methionine ⇌ 2-Aminobut-2-enoate + Methanethiol | cytosol | - | BC86_RS14815 | -
METSOXR1r: L-methionine-S-oxide reductase, reversible | L-Methionine Sulfoxide + Reduced thioredoxin ⇌ H2O + L-methionine + Oxidized thioredoxin | cytosol | 1.8.4.13, 1.8.4.14 | BC86_RS28280 | -
CYSS3r: cysteine synthase (Thiosulfate) | O-Acetyl-L-serine + Reduced thioredoxin + thiosulfate(2-) ⇌ Acetate + L-cysteine + H+ + Sulfite + Oxidized thioredoxin | cytosol | 2.5.1.47 | BC86_RS18395 | -
CYSDS: Cysteine Desulfhydrase | L-cysteine + H2O → Hydrogen sulfide + Ammonium + Pyruvate | cytosol | 4.4.1.1 | BC86_RS21525 or WP_001302355.1 | -
CYSS: cysteine synthase | O-Acetyl-L-serine + Hydrogen sulfide → Acetate + L-cysteine + H+ | cytosol | 2.5.1.47 | 1005482.3.3373_5.peg or 1005482.3.3380_7.peg | -
CYSTA: Cysteine Transaminase | 2-Oxoglutarate + L-cysteine ⇌ L-glutamate + 3-mercaptopyruvate | cytosol | 2.6.1.1, 2.6.1.3 | WP_000612040.1 | -
UNK3: 2-keto-4-methylthiobutyrate transamination | 2-keto-4-methylthiobutyrate + L-glutamate → 2-Oxoglutarate + L-methionine | cytosol | 2.6.1.5, 2.6.1.57 | BC86_RS04745 | -
HMR_6515: 3-Mercaptopyruvate:Cyanide Sulfurtransferase | 3-mercaptopyruvate + Sulfite → Pyruvate + thiosulfate(2-) | cytosol | 2.8.1.2 | BC86_RS05965 or WP_000951221.1 | -
SLBSL: 3-sulfolactate bisulfite-lyase | 3-Sulfolactate ⇌ H+ + Pyruvate + Sulfite | cytosol | - | BC86_RS13400 or WP_001237796.1 | -
MCLOR: 3-Mercaptolactate:NAD+ Oxidoreductase | 3-Mercaptolactate + NAD+ ⇌ H+ + 3-mercaptopyruvate + NADH | cytosol | 1.1.1.27 | BC86_RS24705 | -
MCPST: 3-Mercaptopyruvate Sulfurtransferase | hydrogen cyanide + 3-mercaptopyruvate → H+ + Pyruvate + thiocyanate | cytosol | 2.8.1.2 | WP_000951221.1 or BC86_RS05965 | -
METB1: O-Acetyl-L-homoserine succinate-lyase (adding cysteine) | O-Acetyl-L-homoserine + L-cysteine → Acetate + L-cystathionine + H+ | cytosol | 2.5.1.48 | 1005482.3.4939.peg | -
AMTH3A3CPT: S-adenosyl-L-methionine:S-adenosyl-L-methionine 3-amino-3-carboxypropyltransferase | 3 S-Adenosyl-L-methionine ⇌ 3 5-Methylthioadenosine + 4 H+ + Nicotianamine | cytosol | - | BC86_RS18395 | -
RE3009C | Phosphoadenosine phosphosulfate + Reduced thioredoxin → 2 H+ + adenosine 3,5-bismonophosphate(4-) + Sulfite + Oxidized thioredoxin | cytosol | - | (unknown gene and BC86_RS20100) or (WP_000534648.1 or WP_000213028.1 or WP_000526515.1) | -
SERATi: Serine acetyltransferase (EC 2.3.1.30) | Acetyl-CoA + L-serine → O-Acetyl-L-serine + CoA | cytosol | 2.3.1.30 | 1005482.3.4644_1.peg or 1005482.3.626_4.peg | -
r0060: L-Serine Ammonia-Lyase Ec:4.3.1.17 | L-serine → Ammonium + Pyruvate | cytosol | 4.3.1.17 | (WP_000622104.1 or WP_000624305.1) or ((BC86_RS14260 or BC86_RS22065 or BC86_RS20300) and (BC86_RS14260 or BC86_RS22065 or BC86_RS20300)) | -